ecoli_k12 (kshitijtandon/fisabio-gapseq-workshop): GDP-mannose biosynthesis
Organism: an organism or community that the file does not name
8 reactions and 4 genes.

reaction | equation | compartment | EC | gene rule | PMID
rxn00558_c0: D-glucose-6-phosphate aldose-ketose-isomerase | D-glucose-6-phosphate <-> D-fructose-6-phosphate | cytosol | 5.3.1.9 | NP_418449.1 | -
rxn00559_c0: D-mannose-6-phosphate aldose-ketose-isomerase | D-mannose-6-phosphate <-> D-fructose-6-phosphate | cytosol | 5.3.1.8 | NP_416130.3 | -
rxn02380_c0: beta-D-Glucose 6-phosphate ketol-isomerase | beta-D-Glucose 6-phosphate <-> D-fructose-6-phosphate | cytosol | 5.3.1.9 | NP_418449.1 | -
rxn01329_c0: D-Mannose 6-phosphate 1,6-phosphomutase | D-mannose-6-phosphate <-> D-Mannose1-phosphate | cytosol | 5.4.2.8, 2.7.5.7 | NP_416552.1 | -
rxn00641_c0: GTP:alpha-D-mannose-1-phosphate guanylyltransferase | GTP + D-Mannose1-phosphate -> PPi + GDP-mannose | cytosol | 2.7.7.13 | NP_416553.1 | -
rxn01977_c0: alpha-D-Glucose 6-phosphate ketol-isomerase | D-glucose-6-phosphate <-> beta-D-Glucose 6-phosphate | cytosol | 5.3.1.9 | NP_418449.1 | -
rxn15270_c0: D-mannose-6-phosphate aldose-ketose-isomerase | D-mannose-6-phosphate <-> 6-O-phosphonato-beta-D-fructofuranose | cytosol | 5.3.1.8 | NP_416130.3 | -
rxn15364_c0: alpha-D-Glucose 6-phosphate ketol-isomerase | 6-O-phosphonato-alpha-D-glucopyranose <-> 6-O-phosphonato-beta-D-fructofuranose | cytosol | 5.3.1.9 | NP_418449.1 | -

Genes: NP_418449.1, NP_416130.3, NP_416553.1, NP_416552.1